Terpenoid backbone biosynthesis in Escherichia coli ThroopD
Subsystem of AGORA2 Escherichia coli ThroopD, a genome-scale metabolic model of Escherichia coli ThroopD, version 2.01. It holds 16 reactions and 9 genes.

1. 1-deoxy-D-xylulose 5-phosphate synthase (DXPS), EC 4.1.3.37
   Glyceraldehyde 3-phosphate + H+ + Pyruvate => CO2 + 1-deoxy-D-xylulose 5-phosphate  (cytosol)
   Genes: 1116001.3.514.peg

2. 1-deoxy-D-xylulose reductoisomerase, reversible (DXPRIr), EC 1.1.1.267
   1-deoxy-D-xylulose 5-phosphate + H+ + NADPH <=> 2-C-methyl-D-erythritol 4-phosphate + NADP+  (cytosol)
   Genes: ECTHROOPD_RS01450

3. 2-C-methyl-D-erythritol 4-phosphate cytidylyltransferase (MEPCT), EC 2.7.7.60
   2-C-methyl-D-erythritol 4-phosphate + CTP + H+ => 4-(cytidine 5-diphospho)-2-C-methyl-D-erythritol + Diphosphate  (cytosol)
   Genes: ECTHROOPD_RS17465

4. 4-(cytidine 5-diphospho)-2-C-methyl-D-erythritol kinase (CDPMEK), EC 2.7.1.148
   4-(cytidine 5-diphospho)-2-C-methyl-D-erythritol + ATP => 2-phospho-4-(cytidine 5-diphospho)-2-C-methyl-D-erythritol + ADP + H+  (cytosol)
   Genes: ECTHROOPD_RS07145

5. 2-C-methyl-D-erythritol 2,4-cyclodiphosphate synthase (MECDPS), EC 4.6.1.12
   2-phospho-4-(cytidine 5-diphospho)-2-C-methyl-D-erythritol => 2-C-methyl-D-erythritol 2,4-cyclodiphosphate + CMP  (cytosol)
   Genes: ECTHROOPD_RS17460

6. 2C-methyl-D-erythritol 2,4 cyclodiphosphate dehydratase (MECDPDH2), EC 1.17.7.1
   2-C-methyl-D-erythritol 2,4-cyclodiphosphate + NADH => 1-hydroxy-2-methyl-2-(E)-butenyl 4-diphosphate + H2O + NAD+  (cytosol)
   Genes: ECTHROOPD_RS14925

7. 1-hydroxy-2-methyl-2-(E)-butenyl 4-diphosphate reductase (dmpp) (DMPPS), EC 1.17.1.2
   1-hydroxy-2-methyl-2-(E)-butenyl 4-diphosphate + H+ + NADH => Dimethylallyl diphosphate + H2O + NAD+  (cytosol)
   Genes: ECTHROOPD_RS00715

8. 4-hydroxy-3-methylbut-2-enyl diphosphate reductase (NADP), reversible (DMPPS2r), EC 1.17.1.2
   1-hydroxy-2-methyl-2-(E)-butenyl 4-diphosphate + H+ + NADPH <=> Dimethylallyl diphosphate + H2O + NADP+  (cytosol)
   Genes: ECTHROOPD_RS00715

9. 1-hydroxy-2-methyl-2-(E)-butenyl 4-diphosphate reductase (ipdp) (IPDPS), EC 1.17.1.2
   1-hydroxy-2-methyl-2-(E)-butenyl 4-diphosphate + H+ + NADH => H2O + Isopentenyl diphosphate + NAD+  (cytosol)
   Genes: ECTHROOPD_RS00715

10. geranylgeranyltranstransferase (GGTT), EC 2.5.1.81
   2-trans,6-trans,10-trans-geranylgeranyl diphosphate(3-) + Isopentenyl diphosphate => all-trans-Pentaprenyl diphosphate + Diphosphate  (cytosol)
   Genes: ECTHROOPD_RS20410

11. trans-pentaprenyltranstransferase (PPTT), EC 2.5.1.90
   Isopentenyl diphosphate + all-trans-Pentaprenyl diphosphate => all-trans-Hexaprenyl diphosphate + Diphosphate  (cytosol)
   Genes: ECTHROOPD_RS20410

12. trans-hexaprenyltranstransferase (HEXTT), EC 2.5.1.30
   all-trans-Hexaprenyl diphosphate + Isopentenyl diphosphate => all-trans-Heptaprenyl diphosphate + Diphosphate  (cytosol)
   Genes: ECTHROOPD_RS20410

13. all-trans-Heptaprenyltransferase (HETT), EC 2.5.1.90
   all-trans-Heptaprenyl diphosphate + Isopentenyl diphosphate => all-trans-Octaprenyl diphosphate + Diphosphate  (cytosol)
   Genes: ECTHROOPD_RS20410

14. prenyl transferase (PREN), EC 2.5.1.30
   Farnesyl diphosphate + 4 Isopentenyl diphosphate => all-trans-Heptaprenyl diphosphate + 4 Diphosphate  (cytosol)

15. isopentenyl-diphosphateNAD(P)+ oxidoreductase (IPDPS2), EC 1.17.1.2
   1-hydroxy-2-methyl-2-(E)-butenyl 4-diphosphate + H+ + NADPH => H2O + Isopentenyl diphosphate + NADP+  (cytosol)
   Genes: ECTHROOPD_RS00715

16. solanesyl-diphosphate:4-hydroxybenzoate nonaprenyltransferase (SDPNPT)
   4-hydroxybenzoate + all-trans-Nonaprenyl diphosphate; solanesyl diphosphate <=> Nonaprenyl-4-hydroxybenzoate + Diphosphate  (cytosol)
   Genes: ECTHROOPD_RS25025